Glyoxylate bypass in Rubrobacter xylanophilus DSM 9941
Subsystem of Rubrobacter_xylanophilus_DSM_9941_SEED_model (yw595/SEED), a genome-scale metabolic model of Rubrobacter xylanophilus DSM 9941. It holds 3 reactions and 3 genes.

reaction | equation | compartment | EC | gene rule | PMID
4-Hydroxy-2-oxoglutarate glyoxylate-lyase | 4-Hydroxy-2-oxoglutarate <=> Pyruvate + Glyoxalate | cytosol | 4.1.3.16 | peg.75 | -
L-Malate glyoxylate-lyase (CoA-acetylating) | H2O + Acetyl-CoA + Glyoxalate => CoA + H+ + L-Malate | cytosol | 4.1.3.2 | peg.1819 | -
(3S)-3-Carboxy-3-hydroxypropanoyl-CoA glyoxylate-lyase | Malyl-CoA <=> Acetyl-CoA + Glyoxalate | cytosol | 4.1.3.24 | peg.338 | -

Genes: peg.1819, peg.75, peg.338